AGORA 1.03 Brevibacterium casei S18: Glutathione metabolism
Organism: Brevibacterium casei S18
5 reactions and 8 genes.

- L-cysteinylglycine + H2O -> L-cysteine + Glycine in the cytosol. Alanyl Aminopeptidase (Cys-Gly) (EC 3.4.11.1, 3.4.11.2, 3.4.11.23), encoded by (g.25726.CDS.2373 or g.25726.CDS.751 or g.25726.CDS.2251) or g.25726.CDS.6 or (g.25726.CDS.2317 or g.25726.CDS.462).
- 5-oxoprolinate + ATP + 2 H2O -> ADP + L-glutamate(1-) + H+ + phosphate in the cytosol. 5-Oxoproline Amidohydrolase (ATP-Hydrolysing) (Ir), encoded by g.25726.CDS.2534.
- L-3-Cyanoalanine + L-glutamate(1-) + H+ <-> gamma-Glutamyl-beta-cyanoalanine + H2O in the cytosol. (5-Glutamyl)-peptide:amino-acid 5-glutamyltransferase, encoded by g.25726.CDS.2512.
- L-3-Cyanoalanine + L-glutamate(1-) + 2 H+ -> gamma-Glutamyl-3-aminopropiononitrile + CO2 + H2O in the cytosol. (5-Glutamyl)-peptide:amino-acid 5-glutamyltransferase, encoded by g.25726.CDS.2512.
- L-cysteinylglycine + L-glutamate(1-) -> Reduced glutathione + H2O in the cytosol. Gamma-glutamyltransferase, encoded by g.25726.CDS.2512.